Kineococcus radiotolerans SRS30216 (ModelSEED/ProjectNotebooks): Glycerolipid metabolism
Organism: Kineococcus radiotolerans SRS30216 = ATCC BAA-149
4 reactions and 5 genes.
The model file names no subsystems; reactions are grouped by the subsystem or pathway that their identifiers have in BiGG, VMH, KEGG or MetaCyc, so a group may be only a fragment of its pathway.

reaction | equation | compartment | EC | gene rule | PMID
ATP:glycerone phosphotransferase | ATP + Glycerone ⇌ ADP + Glycerone-phosphate | cytosol | 2.7.1.29 | peg_4394 or peg_1161 | -
Glycerol:NAD+ oxidoreductase | NAD + Glycerol ⇌ D-Glyceraldehyde + NADH + H+ | cytosol | 1.1.1.-, 1.1.1.1, 1.1.1.21 | peg_227 | -
D-Glyceraldehyde:NAD+ oxidoreductase | D-Glyceraldehyde + NAD + H2O ⇌ NADH + 2 H+ + Glycerate | cytosol | 1.2.1.3 | peg_2072 | -
ATP:glycerol 3-phosphotransferase | ATP + Glycerol ⇌ ADP + Glycerol-3-phosphate | cytosol | 2.7.1.30 | peg_1003 | -

Genes: peg_4394, peg_1161, peg_227, peg_2072, peg_1003